One subsystem of BC05_53 (blhansen/GEM_method_review), a genome-scale metabolic model of an organism or community that the file does not name: 8 reactions and 11 genes.
The model file names no subsystems; reactions are grouped by the subsystem or pathway that their identifiers have in BiGG, VMH, KEGG or MetaCyc, so a group may be only a fragment of its pathway.

1. adenylate kinase (d form)
   dAMP(2-) + dATP(4-) <=> 2 dADP(3-)  (cytoplasm)
   Genes: HGNC:365

2. Adenosine monophosphate deaminase, EC 3.5.4.17, 3.5.4.6
   AMP(2-) + H2O + H+ => IMP(2-) + ammonium  (cytoplasm)
   Genes: HGNC:468 or HGNC:469 or HGNC:470

3. cytidylate kinase (CMP)(GTP)
   CMP(2-) + GTP(4-) <=> CDP(3-) + GDP(3-)  (cytoplasm)
   Genes: HGNC:365 or HGNC:365 or HGNC:18170 or HGNC:27015

4. cytidylate kinase (dCMP)(GTP)
   dCMP(2-) + GTP(4-) <=> dCDP(3-) + GDP(3-)  (cytoplasm)
   Genes: HGNC:365 or HGNC:365 or HGNC:18170 or HGNC:27015

5. nucleoside-diphosphatase (dCDP), EC 3.6.1.12, 3.6.1.6
   dCDP(3-) + H2O => dCMP(2-) + H+ + phosphate  (cytoplasm)
   Genes: HGNC:28777

6. guanylate kinase (GMP:ATP), mitochondrial, EC 2.7.4.8
   ATP(4-) + GMP(2-) <=> ADP(3-) + GDP(3-)  (mitochondrion)
   Genes: HGNC:4693

7. nucleoside-diphosphatase (UDP), Golgi apparatus, EC 3.1.3.2, 3.6.1.5, 3.6.1.6
   H2O + UDP(3-) => H+ + phosphate + UMP(2-)  (Golgi apparatus)
   Genes: HGNC:14573

8. sulfate adenylyltransferase, EC 2.7.7.4
   ATP(4-) + H+ + sulfate => 5'-adenylyl sulfate(2-) + diphosphate(3-)  (cytoplasm)
   Genes: HGNC:8603 or HGNC:8604

Genes: HGNC:365, HGNC:468, HGNC:469, HGNC:470, HGNC:18170, HGNC:27015, HGNC:4693, HGNC:28777, HGNC:14573, HGNC:8603, HGNC:8604

Subsystem: Nucleotides